One subsystem of SRR9220222.asm1 (Gibbons-Lab/2021_microbiome_course_data), a genome-scale metabolic model of an organism or community that the file does not name: 7 reactions and 12 genes.
The model file names no subsystems; reactions are grouped by the subsystem or pathway that their identifiers have in BiGG, VMH, KEGG or MetaCyc, so a group may be only a fragment of its pathway.

1. 1,3-propanediol dehydrogenase, EC 1.1.1.202
   3-Hydroxypropanal + H+ + NADH <-> 1,3-Propanediol + NAD+  (cytosol)
   Genes: k141_282_11

2. Glycerol-3-phosphate dehydrogenase (FAD), EC 1.1.5.3, 1.1.99.5
   FAD + Glycerol 3-phosphate <-> Dihydroxyacetone phosphate + FADH2  (cytosol)
   Genes: k141_226_83

3. Isobutyryl-CoA mutase, EC 5.4.99.13
   Butanoyl-CoA <-> Isobutyryl-CoA  (cytosol)
   Genes: k141_141_7

4. Inositol 2-dehydrogenase, EC 1.1.1.18
   Myo-Inositol + NAD+ -> 2-Inosose + H+ + NADH  (cytosol)
   Genes: k141_258_73

5. 3-oxoacid CoA-transferase (Succinyl-CoA: acetoacetate), EC 2.8.3.5
   Acetoacetate + Succinyl-CoA <-> Acetoacetyl-CoA + Succinate  (cytosol)
   Genes: k141_141_4 or (k141_123_31 and k141_123_32)

6. Fumarate reductase / succinate dehydrogenase (irreversible) (periplasmic, membrane potential dissipating)
   2 H+ [periplasm] + Menaquinone 8 [cytosol] + Succinate [cytosol] -> Fumarate [cytosol] + 2 H+ [cytosol] + Menaquinol 8 [cytosol]
   Genes: k141_214_31

7. Pyruvate,phosphate dikinase., EC 2.7.9.1
   ATP + Phosphate + Pyruvate -> AMP + H+ + Phosphoenolpyruvate + Diphosphate  (cytosol)
   Genes: k141_129_11 or k141_204_8 or k141_290_14 or k141_307_45

Genes: k141_282_11, k141_214_31, k141_226_83, k141_141_7, k141_258_73, k141_141_4, k141_123_31, k141_123_32, k141_129_11, k141_204_8, k141_290_14, k141_307_45

Subsystem: Central Metabolism